Cardiolipin Biosynthesis CL(22:6(4Z,7Z,10Z,13Z,16Z,19Z)/18:0/22:6(4Z,7Z,10Z,13Z,16Z,19Z)/22:5(7Z,10Z,13Z,16Z,19Z)) (SMP0072600, PW073616)

Organism: Mus musculus
Category: Metabolite Pathway / Metabolic
Propagated by homology from SMP0030182

Description:
Cardiolipin (CL) is an important component of the inner mitochondrial membrane where it constitutes about 20% of the total lipid composition. It is essential for the optimal function of numerous enzymes that are involved in mitochondrial energy metabolism (Wikipedia). Cardiolipin biosynthesis occurs mainly in the mitochondria, but there also exists an alternative synthesis route for CDP-diacylglycerol that takes place in the endoplasmic reticulum. This second route may supplement this pathway. All membrane-localized enzymes are coloured dark green in the image. First, dihydroxyacetone phosphate (or glycerone phosphate) from glycolysis is used by the cytosolic enzyme glycerol-3-phosphate dehydrogenase [NAD(+)] to synthesize sn-glycerol 3-phosphate. Second, the mitochondrial outer membrane enzyme glycerol-3-phosphate acyltransferase esterifies an acyl-group to the sn-1 position of sn-glycerol 3-phosphate to form 1-acyl-sn-glycerol 3-phosphate (lysophosphatidic acid or LPA). Third, the enzyme 1-acyl-sn-glycerol-3-phosphate acyltransferase converts LPA into phosphatidic acid (PA or 1,2-diacyl-sn-glycerol 3-phosphate) by esterifying an acyl-group to the sn-2 position of the glycerol backbone. PA is then transferred to the inner mitochondrial membrane to continue cardiolipin synthesis. Fourth, magnesium-dependent phosphatidate cytidylyltransferase catalyzes the conversion of PA into CDP-diacylglycerol. Fifth, CDP-diacylglycerol--glycerol-3-phosphate 3-phosphatidyltransferase synthesizes phosphatidylglycerophosphate (PGP). Sixth, phosphatidylglycerophosphatase and protein-tyrosine phosphatase dephosphorylates PGP to form phosphatidylglycerol (PG). Last, cardiolipin synthase catalyzes the synthesis of cardiolipin by transferring a phosphatidyl group from a second CDP-diacylglycerol to PG. It requires a divalent metal cation cofactor.

Reactions:
1. NADH + Dihydroxyacetone phosphate + Hydrogen Ion => NAD + Glycerol 3-phosphate; enzyme: Glycerol-3-phosphate dehydrogenase [NAD(+)], cytoplasmic (Gpd1)
2. Docosahexaenoyl-CoA + Glycerol 3-phosphate => Coenzyme A + LPA(22:6(4Z,7Z,10Z,13Z,16Z,19Z)/0:0); enzyme: Glycerol-3-phosphate acyltransferase 1, mitochondrial (Gpam)
3. Stearoyl-CoA + LPA(22:6(4Z,7Z,10Z,13Z,16Z,19Z)/0:0) => Coenzyme A + PA(22:6(4Z,7Z,10Z,13Z,16Z,19Z)/18:0); enzyme: 1-acyl-sn-glycerol-3-phosphate acyltransferase epsilon (Agpat5)
4. Transport: PA(22:6(4Z,7Z,10Z,13Z,16Z,19Z)/18:0) [Mitochondrial Outer Membrane] => PA(22:6(4Z,7Z,10Z,13Z,16Z,19Z)/18:0) [Mitochondrial Inner Membrane]
5. Cytidine triphosphate + PA(22:6(4Z,7Z,10Z,13Z,16Z,19Z)/18:0) => Pyrophosphate + CDP-DG(22:6(4Z,7Z,10Z,13Z,16Z,19Z)/18:0); enzyme: Phosphatidate cytidylyltransferase 2 (Cds2); EC 2.7.7.41
6. Glycerol 3-phosphate + CDP-DG(22:6(4Z,7Z,10Z,13Z,16Z,19Z)/18:0) => Cytidine monophosphate + PGP(22:6(4Z,7Z,10Z,13Z,16Z,19Z)/18:0); enzyme: CDP-diacylglycerol--glycerol-3-phosphate 3-phosphatidyltransferase, mitochondrial (Pgs1); EC 2.7.8.5
7. Water + PGP(22:6(4Z,7Z,10Z,13Z,16Z,19Z)/18:0) => PG(22:6(4Z,7Z,10Z,13Z,16Z,19Z)/18:0) + Phosphate; enzyme: Phosphatidylglycerophosphatase and protein-tyrosine phosphatase 1 (Ptpmt1)
8. PG(22:6(4Z,7Z,10Z,13Z,16Z,19Z)/18:0) + CDP-DG(22:6(4Z,7Z,10Z,13Z,16Z,19Z)/22:5(7Z,10Z,13Z,16Z,19Z)) => Cytidine monophosphate + CL(22:6(4Z,7Z,10Z,13Z,16Z,19Z)/18:0/22:6(4Z,7Z,10Z,13Z,16Z,19Z)/22:5(7Z,10Z,13Z,16Z,19Z)); enzyme: Cardiolipin synthase (CMP-forming) (Crls1)

Linked pathways:
Glycolysis via Dihydroxyacetone phosphate

Proteins:
Glycerol-3-phosphate acyltransferase 1, mitochondrial (Gpam, Q61586); Phosphatidylglycerophosphatase and protein-tyrosine phosphatase 1 (Ptpmt1, Q66GT5); CDP-diacylglycerol--glycerol-3-phosphate 3-phosphatidyltransferase, mitochondrial (Pgs1, Q8BHF7); Phosphatidate cytidylyltransferase 2 (Cds2, Q99L43); 1-acyl-sn-glycerol-3-phosphate acyltransferase epsilon (Agpat5, Q9D1E8); Cardiolipin synthase (CMP-forming) (Crls1, Q80ZM8); Glycerol-3-phosphate dehydrogenase [NAD(+)], cytoplasmic (Gpd1, P13707)

Metabolites:
CDP-DG(22:6(4Z,7Z,10Z,13Z,16Z,19Z)/18:0); CDP-DG(22:6(4Z,7Z,10Z,13Z,16Z,19Z)/22:5(7Z,10Z,13Z,16Z,19Z)); CL(22:6(4Z,7Z,10Z,13Z,16Z,19Z)/18:0/22:6(4Z,7Z,10Z,13Z,16Z,19Z)/22:5(7Z,10Z,13Z,16Z,19Z)); Coenzyme A; Cytidine monophosphate; Cytidine triphosphate; Dihydroxyacetone phosphate; Docosahexaenoyl-CoA; Glycerol 3-phosphate; Hydrogen Ion; LPA(22:6(4Z,7Z,10Z,13Z,16Z,19Z)/0:0); NAD; NADH; PA(22:6(4Z,7Z,10Z,13Z,16Z,19Z)/18:0); PG(22:6(4Z,7Z,10Z,13Z,16Z,19Z)/18:0); PGP(22:6(4Z,7Z,10Z,13Z,16Z,19Z)/18:0); Phosphate; Pyrophosphate; Stearoyl-CoA; Water

References:
PMID 22409430